TBepi2057 (joshamilton/Hamilton_acI_2017): Porphyrin and chlorophyll metabolism
Organism: an organism or community that the file does not name
3 reactions and 4 genes.
The model file names no subsystems; reactions are grouped by the subsystem or pathway that their identifiers have in BiGG, VMH, KEGG or MetaCyc, so a group may be only a fragment of its pathway.

- 5-Aminolevulinate <-> L-Glutamate1-semialdehyde in the cytosol. (S)-4-Amino-5-oxopentanoate 4,5-aminomutase (EC 5.4.3.8), encoded by TBepi2057_CDS_996.
- Heme + Farnesyldiphosphate <-> hemeO in the cytosol. Heme O synthase (EC 2.5.1.-), encoded by TBepi2057_CDS_1405.
- CoproporphyrinogenIII <-> ProtoporphyrinogenIX in the cytosol. Coproporphyrinogen:oxygen oxidoreductase(decarboxylating) (EC 1.3.3.3), encoded by TBepi2057_CDS_1746 or TBepi2057_CDS_1163.

Genes: TBepi2057_CDS_996, TBepi2057_CDS_1405, TBepi2057_CDS_1746, TBepi2057_CDS_1163